Lipid Metabolism:Glycerophospholipid metabolism in an organism or community that the file does not name
Subsystem of iCY1106 (Fxe/biomodels), a genome-scale metabolic model of an organism or community that the file does not name. It holds 28 reactions and 39 genes.

1. glycerol-3-phosphate dehydrogenase (NAD[c] +), EC 1.1.1.8
   2 H+ + glycerone phosphate + NADH => nad+ + glycerol 3-phosphate  (cytoplasm)
   Genes: (MA-297-214) or (MA-090-169)

2. glycerol-3-phosphate dehydrogenase, EC 1.1.5.3
   FAD + glycerol 3-phosphate => H+ + FADH2 + glycerone phosphate  (mitochondrion)
   Genes: MA-184-87

3. elongation of very long chain fatty acids protein 2, EC 2.3.1.-
   acyl-coa + Acylglycerophosphoinositol <=> 4 H+ + CoA + 1-phosphatidyl-1d-myo-inositols  (cytoplasm)
   Genes: MA-095-2

4. elongation of very long chain fatty acids protein 2, EC 2.3.1.-
   acyl-coa + 1-Acyl-sn-glycero-3-phosphoglycerol <=> 5 H+ + CoA + phosphatidylglycerol  (cytoplasm)
   Genes: MA-120-272

5. phosphatidylserine decarboxylase, EC 4.1.1.65
   H+ + phosphatidylserine => CO2 + phosphatidylethanolamine  (extracellular)
   Genes: MA-153-630

6. phosphatidylserine decarboxylase, EC 4.1.1.65
   H+ + phosphatidylserine => CO2 + phosphatidylethanolamine  (mitochondrion)
   Genes: MA-297-259

7. elongation of very long chain fatty acids protein 2, EC 2.3.1.-
   2 H+ + 0.342 hexadecanoyl-coa + 0.067 octadecanoyl-coa + 0.0043 Eicosanoyl-CoA + 0.026 Docosanoyl-CoA + 0.21 octadecenoyl-coa + 0.175 linoleoyl-CoA + 0.0387 gamma-Linolenoyl-CoA + 0.118 Arachidonyl-CoA + 0.004 Icosenoyl-CoA + 0.015 (11Z,14Z)-Icosadienoyl-CoA + 1-Acyl-sn-glycero-3-phosphoserine <=> CoA + phosphatidylserine  (cytoplasm)
   Genes: (MA-184-459) or (MA-120-272)

8. phosphatidylserine synthase 2, EC 2.7.8.29
   phosphatidylserine + ethanolamine <=> l-serine + phosphatidylethanolamine  (cytoplasm)
   Genes: (MA-182-36) or (MA-120-163)

9. Phospholipase D, EC 3.1.4.4
   H2O + phosphatidylethanolamine => H+ + phosphatidate + ethanolamine  (cytoplasm)
   Genes: (MA-173-87) or (MA-213-636) or (MA-326-159)

10. ethanolamine kinase, EC 2.7.1.82
   adenosine 5'-triphosphate + ethanolamine => H+ + adenosine 5'-diphosphate + phosphoryl-ethanolamine  (cytoplasm)
   Genes: MA-090-152

11. phosphatidate cytidylyltransferase, EC 2.7.7.41
   CTP C9H12N3O14P3 + phosphatidate <=> H+ + diphosphate + cdpdiacylglycerol  (cytoplasm)
   Genes: (MA-184-22) or (MA-189-89)

12. phospholipase A2, EC 3.1.1.4
   phosphatidylethanolamine + acyl-carrier protein => 2 H+ + l-lysophosphatidylethanolamine + x  (cytoplasm)
   Genes: (MA-073-506) or (MA-101-497) or (MA-067-163) or (MA-101-668)

13. lysophosphatidylcholine acyltransferase, EC 2.3.1.23
   0.202 hexadecanoyl-coa + 0.056 octadecanoyl-coa + 0.0124 Eicosanoyl-CoA + 0.016 Docosanoyl-CoA + 0.228 octadecenoyl-coa + 0.1116 linoleoyl-CoA + 0.121 gamma-Linolenoyl-CoA + 0.225 Arachidonyl-CoA + 0.015 Icosenoyl-CoA + 0.013 (11Z,14Z)-Icosadienoyl-CoA + l-lysophosphatidylethanolamine => CoA + phosphatidylethanolamine  (cytoplasm)
   Genes: (MA-120-272) or (MA-184-459)

14. phosphatidylethanolamine N-methyltransferase, EC 2.1.1.17
   s-adenosyl-l-methionine + phosphatidylethanolamine => H+ + s-adenosyl-l-homocysteine + phosphatidyl-n-methylethanolamines  (cytoplasm)
   Genes: (MA-162-92) or (MA-189-112)

15. methlene-fatty-acyl-phospholipid sythnase, EC 2.1.1.16
   s-adenosyl-l-methionine + phosphatidyl-n-methylethanolamines => H+ + s-adenosyl-l-homocysteine + Phosphatidyl-N-dimethylethanolamine  (cytoplasm)
   Genes: MA-090-442

16. methlene-fatty-acyl-phospholipid sythnase, EC 2.1.1.16
   s-adenosyl-l-methionine + Phosphatidyl-N-dimethylethanolamine => H+ + s-adenosyl-l-homocysteine + phosphatidylcholine  (cytoplasm)
   Genes: MA-090-442

17. Phospholipase D, EC 3.1.4.4
   H2O + phosphatidylcholine => choline + phosphatidate  (cytoplasm)
   Genes: (MA-173-87) or (MA-213-636) or (MA-326-159)

18. choline kinase, EC 2.7.1.32
   adenosine 5'-triphosphate + choline => H+ + adenosine 5'-diphosphate + choline phosphate  (cytoplasm)
   Genes: (MA-027-2) or (MA-182-150)

19. choline-phosphate cytidylyltransferase, EC 2.7.7.15
   H+ + CTP C9H12N3O14P3 + choline phosphate => diphosphate + cdp-choline  (cytoplasm)
   Genes: MA-073-290

20. phosphatidylserine synthase 1, EC 2.7.8.-
   H+ + l-serine + phosphatidylcholine => phosphatidylserine + cardiolipin  (cytoplasm)
   Genes: MA-055-157

21. cardiolipin-specific phospholipase, EC 3.1.1.-
   H2O + cardiolipin => carboxylate + monolysocardiolipin  (cytoplasm)
   Genes: MA-073-687

22. phosphatidylserine decarboxylase, EC 4.1.1.65
   H+ + phosphatidylserine => CO2 + phosphatidylethanolamine  (cytoplasm)
   Genes: (MA-072-348) or (MA-073-672) or (MA-153-479) or (MA-210-286)

23. phospholipase A2, EC 3.1.1.4
   H+ + H2O + phosphatidylethanolamine => 0.202 Palmitic acid + 0.056 octadecanoate + 0.0124 Icosanoic acid + 0.016 Docosanoic acid + 0.228 octadecenoate + 0.1116 linoleate + 0.121 gamma-Linolenic acid + 0.015 Eicosenoic acid + 0.013 Icosadienoic acid + 0.225 arachidonic acid + l-lysophosphatidylethanolamine  (cytoplasm)
   Genes: (MA-073-506) or (MA-101-497) or (MA-067-163) or (MA-101-668)

24. Lysophospholipase, EC 3.1.1.5
   H2O + l-lysophosphatidylethanolamine => H+ + carboxylate + glycerophosphoethanolamine  (cytoplasm)
   Genes: (MA-090-247) or (MA-153-675) or (MA-184-266) or (MA-067-163)

25. glycerophosphoryl diester phosphodiesterase, EC 3.1.4.46
   H2O + glycerophosphoethanolamine => glycerol 3-phosphate + ethanolamine  (cytoplasm)
   Genes: MA-189-415

26. cholinesterase, EC 3.1.1.7
   H2O + acetylcholine => H+ + acetate + choline  (extracellular)
   Genes: MA-213-365

27. Acylglycerone-phosphate reductase, EC 1.1.1.101
   4 H+ + NADPH + acylglycerone phosphates => NADP+ + 1-acyl-sn-glycerol 3-phosphate  (cytoplasm)
   Genes: MA-210-205

28. phosphatidylglycerophosphatase, EC 3.1.3.27
   H+ + H2O + Phosphatidylglycerophosphate => orthophosphate + phosphatidylglycerol  (mitochondrion)
   Genes: MA-112-229